A KEGG organism pathway
Organism: Paracoccus fistulariae (Prokaryotes > Bacteria > Alphaproteobacteria > Paracoccus)
Projected from a reference pathway through KEGG orthologs, so not all of it need apply to this organism.
Only part of this genome's gene assignments is listed here.

## Reaction sequence 1
(1) D-Fructose 6-phosphate => D-Glucosamine 6-phosphate. L-Glutamine + D-Fructose 6-phosphate <=> L-Glutamate + D-Glucosamine 6-phosphate (R00768, EC 2.6.1.16). Catalysed by glutamine---fructose-6-phosphate transaminase (isomerizing): glmS (JHX87_04195), JHX87_09180.
(2) D-Glucosamine 6-phosphate => alpha-D-Glucosamine 1-phosphate. alpha-D-Glucosamine 1-phosphate <=> D-Glucosamine 6-phosphate (R02060, EC 5.4.2.10). Catalysed by phosphoglucosamine mutase: JHX87_05340.
(3) alpha-D-Glucosamine 1-phosphate => N-Acetyl-alpha-D-glucosamine 1-phosphate. Acetyl-CoA + alpha-D-Glucosamine 1-phosphate <=> CoA + N-Acetyl-alpha-D-glucosamine 1-phosphate (R05332, EC 2.3.1.157). Catalysed by bifunctional UDP-N-acetylglucosamine pyrophosphorylase / glucosamine-1-phosphate N-acetyltransferase: glmU (JHX87_04190).
(4) N-Acetyl-alpha-D-glucosamine 1-phosphate => UDP-N-acetyl-alpha-D-glucosamine. UTP + N-Acetyl-alpha-D-glucosamine 1-phosphate <=> Diphosphate + UDP-N-acetyl-alpha-D-glucosamine (R00416, EC 2.7.7.23). Catalysed by bifunctional UDP-N-acetylglucosamine pyrophosphorylase / glucosamine-1-phosphate N-acetyltransferase: glmU.
(5) UDP-N-acetyl-alpha-D-glucosamine => UDP-N-acetyl-3-(1-carboxyvinyl)-D-glucosamine. Phosphoenolpyruvate + UDP-N-acetyl-alpha-D-glucosamine <=> UDP-N-acetyl-3-(1-carboxyvinyl)-D-glucosamine + Orthophosphate (R00660, EC 2.5.1.7). Catalysed by UDP-N-acetylglucosamine 1-carboxyvinyltransferase: murA (JHX87_17065).
(6) UDP-N-acetyl-3-(1-carboxyvinyl)-D-glucosamine => UDP-N-acetylmuramate. UDP-N-acetylmuramate + NAD+ <=> UDP-N-acetyl-3-(1-carboxyvinyl)-D-glucosamine + NADH + H+ (R03191, EC 1.3.1.98). Catalysed by UDP-N-acetylmuramate dehydrogenase: murB (JHX87_17390). Alternatively: UDP-N-acetylmuramate + NADP+ <=> UDP-N-acetyl-3-(1-carboxyvinyl)-D-glucosamine + NADPH + H+ (R03192, EC 1.3.1.98). Catalysed by UDP-N-acetylmuramate dehydrogenase: murB.

## Reaction sequence 2
(1) D-Glucose 1-phosphate => dTDP-glucose. dTTP + D-Glucose 1-phosphate <=> Diphosphate + dTDP-glucose (R02328, EC 2.7.7.24). Catalysed by glucose-1-phosphate thymidylyltransferase: rfbA (JHX87_13275).
(2) dTDP-glucose => dTDP-4-oxo-6-deoxy-D-glucose. dTDP-glucose <=> dTDP-4-oxo-6-deoxy-D-glucose + H2O (R06513, EC 4.2.1.46). Catalysed by dTDP-glucose 4,6-dehydratase: rfbB (JHX87_13265).
(3) dTDP-4-oxo-6-deoxy-D-glucose <=> dTDP-4-dehydro-beta-L-rhamnose (R06514, EC 5.1.3.13). Catalysed by dTDP-4-dehydrorhamnose 3,5-epimerase: rfbC (JHX87_13260).
(4) dTDP-4-dehydro-beta-L-rhamnose => dTDP-L-rhamnose. dTDP-L-rhamnose + NADP+ <=> dTDP-4-dehydro-beta-L-rhamnose + NADPH + H+ (R02777, EC 1.1.1.133). Catalysed by dTDP-4-dehydrorhamnose reductase: rfbD (JHX87_13270).

## Reaction sequence 3
(1) alpha-D-Glucose => alpha-D-Glucose 6-phosphate. ATP + alpha-D-Glucose <=> ADP + alpha-D-Glucose 6-phosphate (R01786, EC 2.7.1.2). Catalysed by glucokinase: JHX87_12125.
(2) alpha-D-Glucose 6-phosphate => D-Glucose 1-phosphate. D-Glucose 1-phosphate <=> alpha-D-Glucose 6-phosphate (R00959, EC 5.4.2.2). Catalysed by phosphoglucomutase: JHX87_16570.
(3) D-Glucose 1-phosphate => UDP-glucose. UTP + D-Glucose 1-phosphate <=> Diphosphate + UDP-glucose (R00289, EC 2.7.7.9). Catalysed by UTP--glucose-1-phosphate uridylyltransferase: JHX87_13020.

## Reaction sequence 4
(1) D-Fructose 6-phosphate <=> D-Mannose 6-phosphate. D-Mannose 6-phosphate <=> D-Fructose 6-phosphate (R00772, EC 5.3.1.8). Catalysed by mannose-1-phosphate guanylyltransferase / mannose-6-phosphate isomerase: JHX87_03970.
(2) D-Mannose 6-phosphate <=> D-Mannose 1-phosphate (R01818, EC 5.4.2.8). Catalysed by phosphomannomutase: JHX87_13050.
(3) D-Mannose 1-phosphate => GDP-mannose. GTP + D-Mannose 1-phosphate <=> Diphosphate + GDP-mannose (R00885, EC 2.7.7.13). Catalysed by mannose-1-phosphate guanylyltransferase / mannose-6-phosphate isomerase: JHX87_03970.

## Reaction sequence 5
(1) UDP-N-acetyl-alpha-D-glucosamine <=> UDP-N-acetyl-D-mannosamine (R00420, EC 5.1.3.14). Catalysed by UDP-N-acetylglucosamine 2-epimerase (non-hydrolysing): wecB (JHX87_18100).
(2) UDP-N-acetyl-D-mannosamine => UDP-N-acetyl-D-mannosaminouronate. UDP-N-acetyl-D-mannosamine + 2 NAD+ + H2O <=> UDP-N-acetyl-D-mannosaminouronate + 2 NADH + 2 H+ (R03317, EC 1.1.1.336). Catalysed by UDP-N-acetyl-D-mannosaminuronic acid dehydrogenase: wecC (JHX87_18105).

## Reaction sequence 6
(1) UDP-glucose <=> UDP-alpha-D-galactose (R00291, EC 5.1.3.2). Catalysed by UDP-glucose 4-epimerase: galE (JHX87_13025).
(2) UDP-alpha-D-galactose <=> UDP-alpha-D-galactofuranose (R00505, EC 5.4.99.9). Catalysed by UDP-galactopyranose mutase: glf (JHX87_12340).

## Reaction sequence 7 (genes listed for only part of it)
(1) 1,6-Anhydro-N-acetyl-beta-muramate => N-Acetylmuramic acid 6-phosphate. ATP + 1,6-Anhydro-N-acetyl-beta-muramate + H2O <=> ADP + N-Acetylmuramic acid 6-phosphate (R12755, EC 2.7.1.170). Catalysed by anhydro-N-acetylmuramic acid kinase: JHX87_17270.
(2) N-Acetylmuramic acid 6-phosphate => N-Acetylmuramate. Reaction R11785.
(3) N-Acetylmuramate => N-Acetylmuramic acid alpha-1-phosphate. N-Acetylmuramate + ATP <=> N-Acetylmuramic acid alpha-1-phosphate + ADP (R11024, EC 2.7.1.221). Catalysed by N-acetylmuramate 1-kinase: tsaE (JHX87_11905).
(4) N-Acetylmuramic acid alpha-1-phosphate => UDP-N-acetylmuramate. N-Acetylmuramic acid alpha-1-phosphate + UTP <=> UDP-N-acetylmuramate + Diphosphate (R11025, EC 2.7.7.99). Catalysed by N-acetyl-alpha-D-muramate 1-phosphate uridylyltransferase: JHX87_11910.

## Reaction sequence 8 (genes listed for only part of it)
(1) D-Ribulose 5-phosphate => D-Arabinose 5-phosphate. Reaction R01530.
(2) D-Arabinose 5-phosphate => 3-Deoxy-D-manno-octulosonate 8-phosphate. 3-Deoxy-D-manno-octulosonate 8-phosphate + Orthophosphate <=> Phosphoenolpyruvate + D-Arabinose 5-phosphate + H2O (R03254, EC 2.5.1.55). Catalysed by 2-dehydro-3-deoxyphosphooctonate aldolase (KDO 8-P synthase): kdsA (JHX87_06305).
(3) 3-Deoxy-D-manno-octulosonate 8-phosphate => 3-Deoxy-D-manno-octulosonate. Reaction R03350.
(4) 3-Deoxy-D-manno-octulosonate => CMP-3-deoxy-D-manno-octulosonate. CTP + 3-Deoxy-D-manno-octulosonate <=> Diphosphate + CMP-3-deoxy-D-manno-octulosonate (R03351, EC 2.7.7.38). Catalysed by 3-deoxy-manno-octulosonate cytidylyltransferase (CMP-KDO synthetase): JHX87_13015.

## Further reactions
* UDP-glucose => UDP-glucuronate. UDP-glucose + H2O + 2 NAD+ <=> UDP-glucuronate + 2 NADH + 2 H+ (R00286, EC 1.1.1.22). Catalysed by UDPglucose 6-dehydrogenase: JHX87_05685.
* D-Glucose 1-phosphate => ADP-glucose. ATP + D-Glucose 1-phosphate <=> Diphosphate + ADP-glucose (R00948, EC 2.7.7.27). Catalysed by glucose-1-phosphate adenylyltransferase: glgC (JHX87_16555).
* alpha-D-Glucose 6-phosphate <=> D-Fructose 6-phosphate (R13199, EC 5.3.1.9). Catalysed by glucose-6-phosphate isomerase: pgi (JHX87_17145).
* UDP-glucose => UDP-6-sulfoquinovose. UDP-glucose + Sulfite <=> UDP-6-sulfoquinovose + H2O (R05775, EC 3.13.1.1). Catalysed by UDP-sulfoquinovose synthase: JHX87_01200.
* UDP-L-arabinose <=> UDP-L-arabinofuranose (R09009, EC 5.4.99.9). Catalysed by UDP-galactopyranose mutase: glf.
* N-Acetyl-D-glucosamine => N-Acetyl-alpha-D-glucosamine 1-phosphate. N-Acetyl-D-glucosamine + ATP <=> N-Acetyl-alpha-D-glucosamine 1-phosphate + ADP (R08968, EC 2.7.1.162, 2.7.1.-). Catalysed by N-acetylmuramate 1-kinase: tsaE.
* D-Fructose => D-Fructose 6-phosphate. ATP + D-Fructose <=> ADP + D-Fructose 6-phosphate (R00760, EC 2.7.1.4). Catalysed by fructokinase: JHX87_04870.

This pathway is Biosynthesis of nucleotide sugars - Paracoccus fistulariae.
KEGG pathway pfis01250
Class: Pathway map

## Modules complete in this genome
* UDP-Glc biosynthesis, Glc => UDP-Glc (M00549)
* dTDP-L-Rha biosynthesis, Glc-1P => dTDP-L-Rha (M00793)
* UDP-GlcNAc biosynthesis, prokaryotes, Fru-6P => UDP-GlcNAc (M00909)
* UDP-MurNAc biosynthesis, Fru-6P => UDP-MurNAc (M00995)
* UDP-ManNAcA biosynthesis, UDP-GlcNAc => UDP-ManNAcA (M01014)
* UDP-Galf biosynthesis, UDP-Glc => UDP-Galf (M01004)
* GDP-Man biosynthesis, Fru-6P => GDP-Man (M01000)
